One subsystem of 17_03182016 (cdanielmachado/kefir_paper), a genome-scale metabolic model of an organism or community that the file does not name: 57 reactions and 44 genes.
The model file names no subsystems; reactions are grouped by the subsystem or pathway that their identifiers have in BiGG, VMH, KEGG or MetaCyc, so a group may be only a fragment of its pathway.

1. 4-aminobenzoate synthase, EC 4.1.3.38
   4-amino-4-deoxychorismate → 4-Aminobenzoate + H+ + Pyruvate  (cytosol)
   Genes: PROKKA_00607
   Rhea 16201, 16202; KEGG R05553; MetaNetX MNXR95436

2. 1-deoxy-D-xylulose 5-phosphate synthase, EC 2.2.1.7
   Glyceraldehyde 3-phosphate + H+ + Pyruvate → CO2 + 1-deoxy-D-xylulose 5-phosphate  (cytosol)
   Genes: PROKKA_01330
   Rhea 12605, 12606; KEGG R05636; MetaNetX MNXR97831

3. 1-deoxy-D-xylulose reductoisomerase, EC 1.1.1.267
   1-deoxy-D-xylulose 5-phosphate + H+ + NADPH → 2-C-methyl-D-erythritol 4-phosphate + NADP+  (cytosol)
   Rhea 13717, 13718; KEGG R05688; MetaNetX MNXR97830

4. S-adenosylmethione:2-demethylmenaquinone methyltransferase
   2-Demethylmenaquinone 8 + S-Adenosyl-L-methionine → S-Adenosyl-L-homocysteine + H+ + Menaquinone 8  (cytosol)
   Genes: PROKKA_01325
   MetaNetX MNXR95823

5. 5-amino-6-(5-phosphoribosylamino)uracil reductase, EC 1.1.1.193
   5-Amino-6-(5'-phosphoribosylamino)uracil + H+ + NADPH → 5-Amino-6-(5'-phosphoribitylamino)uracil + NADP+  (cytosol)
   Genes: PROKKA_00940
   Rhea 17845, 17846; KEGG R03458; MetaNetX MNXR95898

6. Pyrimidine phosphatase, EC 3.1.3.-, 3.1.3.104
   5-Amino-6-(5'-phosphoribitylamino)uracil + H2O → 4-(1-D-Ribitylamino)-5-aminouracil + Phosphate  (cytosol)
   Rhea 25197, 25198; KEGG R07280; MetaNetX MNXR96145

7. Riboflavin synthase, EC 2.5.1.78, 2.5.1.9
   4-(1-D-Ribitylamino)-5-aminouracil + 3,4-dihydroxy-2-butanone 4-phosphate → 6,7-Dimethyl-8-(1-D-ribityl)lumazine + 2 H2O + Phosphate  (cytosol)
   Genes: PROKKA_00939
   KEGG R04457; MetaNetX MNXR97501

8. Riboflavin synthase, EC 2.5.1.9
   2 6,7-Dimethyl-8-(1-D-ribityl)lumazine → 4-(1-D-Ribitylamino)-5-aminouracil + Riboflavin C17H20N4O6  (cytosol)
   Genes: PROKKA_00937
   Rhea 20772, 20773; KEGG R00066; MetaNetX MNXR103430

9. Riboflavin kinase, EC 2.7.1.26
   ATP + Riboflavin C17H20N4O6 → ADP + FMN C17H19N4O9P + H+  (cytosol)
   Genes: PROKKA_00763
   Rhea 14357, 14358; KEGG R00549; MetaNetX MNXR103429

10. FMN adenylyltransferase, EC 2.7.7.2
   ATP + FMN C17H19N4O9P + H+ → FAD + Diphosphate  (cytosol)
   Genes: PROKKA_00763
   Rhea 17237, 17238; KEGG R00161; MetaNetX MNXR95501

11. FMN reductase, EC 1.5.1.-, 1.5.1.36, 1.5.1.39, 1.5.1.41, 1.5.1.42
   FMN C17H19N4O9P + H+ + NADH → Reduced FMN + NAD+  (cytosol)
   Genes: PROKKA_01351
   Rhea 21620, 21621; KEGG R05705; MetaNetX MNXR99607

12. 3,4-Dihydroxy-2-butanone-4-phosphate synthase, EC 4.1.99.12
   D-Ribulose 5-phosphate → 3,4-dihydroxy-2-butanone 4-phosphate + Formate  (cytosol)
   Genes: PROKKA_00938
   KEGG R07281; MetaNetX MNXR97178

13. 1-hydroxy-2-methyl-2-(E)-butenyl 4-diphosphate reductase (dmpp), EC 1.17.1.2
   1-hydroxy-2-methyl-2-(E)-butenyl 4-diphosphate + H+ + NADH → Dimethylallyl diphosphate + H2O + NAD+  (cytosol)
   Genes: PROKKA_00840
   MetaNetX MNXR97524

14. Dimethylallyltranstransferase, EC 2.5.1.1
   Dimethylallyl diphosphate + Isopentenyl diphosphate → Geranyl diphosphate + Diphosphate  (cytosol)
   Genes: PROKKA_01744
   Rhea 22408, 22409; KEGG R01658; MetaNetX MNXR97512

15. Geranyltranstransferase, EC 2.5.1.10
   Geranyl diphosphate + Isopentenyl diphosphate → Farnesyl diphosphate + Diphosphate  (cytosol)
   Genes: PROKKA_01744
   Rhea 19361, 19362; KEGG R02003; MetaNetX MNXR99634

16. Undecaprenyl diphosphate synthase, EC 2.5.1.31
   Farnesyl diphosphate + 8 Isopentenyl diphosphate + H+ → 8 Diphosphate + Undecaprenyl diphosphate  (cytosol)
   Genes: PROKKA_01528 and PROKKA_01918
   MetaNetX MNXR105043

17. Isopentenyl-diphosphate D-isomerase, EC 5.3.3.2
   Isopentenyl diphosphate ⇌ Dimethylallyl diphosphate  (cytosol)
   Genes: PROKKA_00285
   Rhea 23284, 23285; KEGG R01123; MetaNetX MNXR100796

18. 2-dehydropantoate 2-reductase, EC 1.1.1.169
   2-Dehydropantoate + H+ + NADPH → NADP+ + (R)-Pantoate  (cytosol)
   Rhea 16233, 16234; KEGG R02472; MetaNetX MNXR97779

19. GDP diphosphokinase, EC 2.7.6.5
   ATP + GDP → AMP + H+ + Guanosine 3',5'-bis(diphosphate)  (cytosol)
   Genes: PROKKA_01729
   Rhea 28098, 28099; MetaNetX MNXR100088

20. Guanosine-3',5'-bis(diphosphate) 3'-diphosphatase, EC 3.1.7.2
   H2O + Guanosine 3',5'-bis(diphosphate) → GDP + Diphosphate  (cytosol)
   Genes: PROKKA_01729
   Rhea 14253, 14254; KEGG R00336; MetaNetX MNXR103109

21. Glutamyl-tRNA reductase, EC 1.2.1.70
   L-Glutamyl-tRNA(Glu) + H+ + NADPH → L-Glutamate 1-semialdehyde + NADP+ + TRNA (Glu)  (cytosol)
   KEGG R04109; MetaNetX MNXR100294

22. GSEALD
   L-Glutamate 1-semialdehyde + H2O + NADP+ → L-Glutamate + 2 H+ + NADPH  (cytosol)

23. Dihydrofolate synthase, EC 6.3.2.12, 6.3.2.17
   ATP + Dihydropteroate + L-Glutamate → ADP + 7,8-Dihydrofolate + H+ + Phosphate  (cytosol)
   Genes: PROKKA_00733
   Rhea 23584, 23585; KEGG R02237; MetaNetX MNXR140043

24. Dihydrofolate reductase, EC 1.5.1.3
   7,8-Dihydrofolate + H+ + NADPH ⇌ NADP+ + 5,6,7,8-Tetrahydrofolate  (cytosol)
   Genes: PROKKA_00741
   Rhea 15009, 15010; KEGG R00939; MetaNetX MNXR97401

25. Glutathione oxidoreductase, EC 1.8.1.7
   Oxidized glutathione + H+ + NADPH ⇌ 2 Reduced glutathione + NADP+  (cytosol)
   Genes: PROKKA_00831
   Rhea 11740, 11741; KEGG R00115; MetaNetX MNXR100098

26. Glutathione hydralase (periplasmic), EC 3.4.19.13
   Reduced glutathione + H2O → Cys Gly + L-Glutamate  (periplasm)
   Rhea 28807, 28808; KEGG R00494; MetaNetX MNXR100136

27. GTP cyclohydrolase I, EC 3.5.4.16
   GTP + H2O → 2-Amino-4-hydroxy-6-(erythro-1,2,3-trihydroxypropyl)dihydropteridine triphosphate + Formate + H+  (cytosol)
   Genes: PROKKA_00736
   Rhea 17473, 17474; KEGG R00424; MetaNetX MNXR100453

28. Dihydroneopterin triphosphate pyrophosphatase, EC 3.6.1.67
   2-Amino-4-hydroxy-6-(erythro-1,2,3-trihydroxypropyl)dihydropteridine triphosphate + H2O → Dihydroneopterin monophosphate + H+ + Diphosphate  (cytosol)
   Genes: PROKKA_00683 or PROKKA_01818
   Rhea 25302, 25303; KEGG R04638; MetaNetX MNXR97680

29. Dihydroneopterin monophosphate dephosphorylase, EC 3.6.1.-
   Dihydroneopterin monophosphate + H2O → Dihydroneopterin + Phosphate  (cytosol)
   Genes: PROKKA_00683 or PROKKA_01437 or PROKKA_01818
   Rhea 25306, 25307; KEGG R04621; MetaNetX MNXR126238

30. GTP diphosphokinase, EC 2.7.6.5
   ATP + GTP → AMP + Guanosine 3'-diphosphate 5'-triphosphate + H+  (cytosol)
   Genes: PROKKA_00226 or PROKKA_01974
   Rhea 22088, 22089; KEGG R00429; MetaNetX MNXR100457

31. Guanosine 3'-diphosphate 5'-triphosphate 3'-diphosphatase, EC 3.1.7.2
   Guanosine 3'-diphosphate 5'-triphosphate + H2O → GTP + Diphosphate  (cytosol)
   Rhea 33055, 33056; MetaNetX MNXR100094

32. Hydroxyethylthiazole kinase, EC 2.7.1.50
   4-Methyl-5-(2-hydroxyethyl)-thiazole + ATP → 4-Methyl-5-(2-phosphoethyl)-thiazole + ADP + H+  (cytosol)
   Genes: PROKKA_01170
   Rhea 24212, 24213; KEGG R04448; MetaNetX MNXR100611

33. Thiamine-phosphate diphosphorylase, EC 2.5.1.3
   2-Methyl-4-amino-5-hydroxymethylpyrimidine diphosphate + 4-Methyl-5-(2-phosphoethyl)-thiazole + H+ → Diphosphate + Thiamin monophosphate  (cytosol)
   Genes: PROKKA_01172
   Rhea 22328, 22329; KEGG R03223; MetaNetX MNXR104908

34. Hydroxymethylpyrimidine kinase (ATP), EC 2.7.1.49
   4-Amino-5-hydroxymethyl-2-methylpyrimidine + ATP → 4-Amino-2-methyl-5-phosphomethylpyrimidine + ADP + H+  (cytosol)
   Genes: PROKKA_00317 or PROKKA_01171
   MetaNetX MNXR143164

35. Phosphomethylpyrimidine kinase, EC 2.7.4.7
   4-Amino-2-methyl-5-phosphomethylpyrimidine + ATP → 2-Methyl-4-amino-5-hydroxymethylpyrimidine diphosphate + ADP  (cytosol)
   Genes: PROKKA_00317 or PROKKA_01171
   MetaNetX MNXR143305

36. Isochorismate synthase, EC 5.4.4.2
   Chorismate ⇌ Isochorismate  (cytosol)
   Genes: PROKKA_01111
   Rhea 18985, 18986; KEGG R01717; MetaNetX MNXR100784

37. 1-hydroxy-2-methyl-2-(E)-butenyl 4-diphosphate reductase (ipdp), EC 1.17.1.2
   1-hydroxy-2-methyl-2-(E)-butenyl 4-diphosphate + H+ + NADH → H2O + Isopentenyl diphosphate + NAD+  (cytosol)
   Genes: PROKKA_00840
   MetaNetX MNXR100874

38. Lipoyl-adenylate protein ligase
   Lipoyl-AMP → AMP + Lipoate (protein bound)  (cytosol)
   Genes: PROKKA_02016
   MetaNetX MNXR101080

39. L threonine kinase, EC 2.7.1.177
   ATP + L-Threonine → ADP + H+ + L-Threonine O-3-phosphate  (cytosol)
   Genes: PROKKA_01618
   Rhea 33707, 33708; KEGG R06531; MetaNetX MNXR101251

40. 2-C-methyl-D-erythritol 2,4-cyclodiphosphate synthase, EC 4.6.1.12
   2-phospho-4-(cytidine 5'-diphospho)-2-C-methyl-D-erythritol → 2-C-methyl-D-erythritol 2,4-cyclodiphosphate + CMP  (cytosol)
   Rhea 23864, 23865; KEGG R05637; MetaNetX MNXR101424

41. NAD kinase, EC 2.7.1.23
   ATP + NAD+ → ADP + H+ + NADP+  (cytosol)
   Genes: PROKKA_00227
   Rhea 18629, 18630; KEGG R00104; MetaNetX MNXR101882

42. NAD nucleosidase, EC 3.2.2.5, 3.2.2.6, 3.5.1.-
   H2O + NAD+ → ADPribose + H+ + Nicotinamide  (cytosol)
   Rhea 16301, 16302; KEGG R00102; MetaNetX MNXR101888

43. Nicotinamidase, EC 3.5.1.19
   H2O + Nicotinamide → Nicotinate + Ammonium  (cytosol)
   Genes: PROKKA_00127
   Rhea 14545, 14546; KEGG R01268; MetaNetX MNXR101977

44. NAD synthase (nh3), EC 6.3.1.5, 6.3.5.1
   ATP + Deamino-NAD+ + Ammonium → AMP + H+ + NAD+ + Diphosphate  (cytosol)
   Genes: PROKKA_00788
   Rhea 21188, 21189; KEGG R00189; MetaNetX MNXR101897

45. Pantothenate kinase, EC 2.7.1.33
   ATP + (R)-Pantothenate → D-4'-Phosphopantothenate + ADP + H+  (cytosol)
   Genes: PROKKA_00494
   Rhea 16373, 16374; KEGG R03018; MetaNetX MNXR103050

46. Phosphopantothenoylcysteine decarboxylase, EC 4.1.1.36
   N-((R)-4-Phosphopantothenoyl)-L-cysteine + H+ → CO2 + Pantetheine 4'-phosphate  (cytosol)
   Genes: PROKKA_00671
   Rhea 16793, 16794; KEGG R03269; MetaNetX MNXR103098

47. Pantetheine-phosphate adenylyltransferase, EC 2.7.7.3
   ATP + H+ + Pantetheine 4'-phosphate → Dephospho-CoA + Diphosphate  (cytosol)
   Genes: PROKKA_01881
   Rhea 19801, 19802; KEGG R03035; MetaNetX MNXR95892

48. Dephospho-CoA kinase, EC 2.7.1.24
   ATP + Dephospho-CoA → ADP + CoA + H+  (cytosol)
   Genes: PROKKA_00595
   Rhea 18245, 18246; KEGG R00130; MetaNetX MNXR97762

49. Ribosylnicotinamide kinase, EC 2.7.1.22
   ATP + N Ribosylnicotinamide → ADP + H+ + NMN  (cytosol)
   Genes: PROKKA_00346
   Rhea 14017, 14018; KEGG R02324; MetaNetX MNXR104069

50. Nicotinamide-nucleotide adenylyltransferase, EC 2.7.7.1, 2.7.7.18
   ATP + H+ + NMN → NAD+ + Diphosphate  (cytosol)
   Genes: PROKKA_00084 or PROKKA_00346 or PROKKA_00792
   Rhea 21360, 21361; KEGG R00137; MetaNetX MNXR95841

51. O-succinylbenzoate-CoA synthase, EC 4.2.1.113
   2-Succinyl-6-hydroxy-2,4-cyclohexadiene-1-carboxylate → H2O + O-Succinylbenzoate  (cytosol)
   Genes: PROKKA_01106
   Rhea 10196, 10197; KEGG R04031; MetaNetX MNXR108605

52. O-succinylbenzoate-CoA ligase, EC 6.2.1.26
   ATP + CoA + O-Succinylbenzoate → AMP + Diphosphate + O-Succinylbenzoyl-CoA  (cytosol)
   Genes: PROKKA_01107
   Rhea 17009, 17010; KEGG R04030; MetaNetX MNXR104612

53. Naphthoate synthase, EC 4.1.3.36
   O-Succinylbenzoyl-CoA → CoA + 1,4-Dihydroxy-2-naphthoate  (cytosol)
   Genes: PROKKA_01108
   Rhea 15525, 15526; KEGG R04150; MetaNetX MNXR102012

54. Aspartate 1-decarboxylase, EC 4.1.1.11, 4.1.1.15
   L-Aspartate + H+ → Beta-Alanine + CO2  (cytosol)
   Rhea 19497, 19498; KEGG R00489; MetaNetX MNXR96077

55. L-aspartate oxidase
   L-Aspartate + Ubiquinone-8 → H+ + Iminoaspartate + Ubiquinol-8  (cytosol)
   Rhea 28683, 28684; MetaNetX MNXR96091

56. Quinolinate synthase, EC 2.5.1.72
   Dihydroxyacetone phosphate + Iminoaspartate → 2 H2O + Phosphate + Quinolinate  (cytosol)
   Rhea 25888, 25889; KEGG R04292; MetaNetX MNXR103400

57. Nicotinate-nucleotide diphosphorylase (carboxylating), EC 2.4.2.19
   2 H+ + 5-Phospho-alpha-D-ribose 1-diphosphate + Quinolinate → CO2 + Nicotinate D-ribonucleotide + Diphosphate  (cytosol)
   Rhea 12733, 12734; KEGG R03348; MetaNetX MNXR101980

Genes: PROKKA_00607, PROKKA_01325, PROKKA_00940, PROKKA_00938, PROKKA_00741, PROKKA_00733, PROKKA_01744, PROKKA_00840, PROKKA_00683, PROKKA_01437, PROKKA_01818, PROKKA_00595, PROKKA_01330, PROKKA_00763, PROKKA_01351, PROKKA_01729, PROKKA_00831, PROKKA_00736, PROKKA_00226, PROKKA_01974, PROKKA_01170, PROKKA_00317, PROKKA_01171, PROKKA_01111, PROKKA_00285, PROKKA_02016, PROKKA_01618, PROKKA_00227, PROKKA_00788, PROKKA_00084, PROKKA_00346, PROKKA_00792, PROKKA_00127, PROKKA_01108, PROKKA_00494, PROKKA_00671, PROKKA_01881, PROKKA_00939, PROKKA_00937, PROKKA_01107, PROKKA_01106, PROKKA_01172, PROKKA_01528, PROKKA_01918

Subsystem: Cofactor and Prosthetic Group Biosynthesis